Drug metabolism - other enzymes in Gardnerella vaginalis
Subsystem of 2702.499 (emmamglass/bacterialvaginosis_interactions), a genome-scale metabolic model of Gardnerella vaginalis. It holds 6 reactions and 5 genes.
The model file names no subsystems; reactions are grouped by the subsystem or pathway that their identifiers have in BiGG, VMH, KEGG or MetaCyc, so a group may be only a fragment of its pathway.
Identifiers like gvg:HMPREF0421_20441 are KEGG genes, often of other species, which seem to stand in for this genome's matching genes.

1. 6-Methylthiopurine 5'-Monophosphate Ribonucleotide:Diphosphate Phospho-D-Ribosyltransferase (rxn11766_c), EC 2.4.2.8
   6-Methylmercaptopurine + PRPP ⇌ 6-Methylthioinosine-5'-monophosphate + PPi + H+  (cytosol)
   Genes: gvg:HMPREF0421_20441

2. 6-Thioinosine 5'-Monophosphate:Diphosphate Phospho-D-Ribosyltransferase (rxn11765_c), EC 2.4.2.8
   Mercaptopurine + PRPP ⇌ 6-Thioinosine 5'-monophosphate + PPi + H+  (cytosol)
   Genes: gvg:HMPREF0421_20441

3. 6-thioinosine 5'-monophosphate:NAD+ oxidoreductase (rxn11768_c), EC 1.1.1.205
   H2O + NAD + 6-Thioinosine 5'-monophosphate ⇌ 6-Thioxanthine 5'-monophosphate + NADH + H+  (cytosol)
   Genes: gvg:HMPREF0421_20943 or gvh:HMPREF9231_0768

4. 6-Thioxanthine 5'-Monophosphate:L-Glutamine Amido-Ligase (Amp-Forming) (rxn11772_c), EC 6.3.5.2
   L-Glutamine + 6-Thioxanthine 5'-monophosphate + H2O + ATP ⇌ 6-Thioguanosine monophosphate + L-Glutamate + PPi + AMP + 3 H+  (cytosol)
   Genes: gvh:HMPREF9231_0973

5. 6-Thioguanosine Monophosphate:Diphosphate Phospho-D-Ribosyltransferase (rxn11773_c), EC 2.4.2.8
   Thioguanine + PRPP ⇌ PPi + H+ + 6-Thioguanosine monophosphate  (cytosol)
   Genes: gvg:HMPREF0421_20441

6. 5-fluorouridine:phosphate alpha-D-ribosyltransferase (rxn11757_c), EC 2.4.2.3
   5-FU + Ribose 1-phosphate → 5-Fluorouridine + Phosphate  (cytosol)
   Genes: atm:ANT_25940

Genes: gvh:HMPREF9231_0973, gvg:HMPREF0421_20441, gvg:HMPREF0421_20943, gvh:HMPREF9231_0768, atm:ANT_25940